One subsystem of BiGGr 300269_12, a genome-scale metabolic model of Shigella sonnei Ss046 (genome 300269.12): 18 reactions and 31 genes.
The model file names no subsystems; reactions are grouped by the subsystem or pathway that their identifiers have in BiGG, VMH, KEGG or MetaCyc, so a group may be only a fragment of its pathway.

reaction | equation | compartment | EC | gene rule | PMID
Glucose-1-phosphatase | D-glucopyranose 1-phosphate(2-) + H2O -> D-glucopyranose + phosphate | cytosol | 3.1.3.10 | JJOIKOHH_02568 or JJOIKOHH_04415 or JJOIKOHH_03964 | -
hexokinase (D-glucose:ATP) | ATP(4-) + D-glucopyranose -> ADP(3-) + D-glucopyranose 6-phosphate(2-) + hydron | cytosol | 2.7.1.1, 2.7.1.2 | JJOIKOHH_02717 | -
pyruvate kinase | ADP(3-) + hydron + phosphonatoenolpyruvate -> ATP(4-) + pyruvate | cytosol | 2.7.1.40 | JJOIKOHH_01392 or JJOIKOHH_01594 | -
glucose-1-phosphate adenylyltransferase | ATP(4-) + D-glucopyranose 1-phosphate(2-) + hydron -> ADP alpha-D-glucoside(2-) + diphosphate(3-) | cytosol | 2.7.7.27 | JJOIKOHH_03988 | -
phosphoenolpyruvate synthase | ATP(4-) + H2O + pyruvate -> adenosine 5'-monophosphate(2-) + 2 hydron + phosphonatoenolpyruvate + phosphate | cytosol | 2.7.9.2 | JJOIKOHH_01570 | -
glyceraldehyde-3-phosphate dehydrogenase | glyceraldehyde 3-phosphate(2-) + NAD(1-) + phosphate <-> 3-phosphonato-D-glyceroyl phosphate(4-) + hydron + NADH(2-) | cytosol | 1.2.1.12, 1.2.1.59 | JJOIKOHH_01490 or JJOIKOHH_01866 | -
phosphoglycerate kinase | 3-phosphonato-D-glycerate(3-) + ATP(4-) <-> 3-phosphonato-D-glyceroyl phosphate(4-) + ADP(3-) | cytosol | 2.7.2.3 | JJOIKOHH_03356 | -
enolase | 2-phosphonato-D-glycerate(3-) <-> H2O + phosphonatoenolpyruvate | cytosol | 4.2.1.11 | JJOIKOHH_03203 | -
phosphofructokinase | ATP(4-) + beta-D-fructofuranose 6-phosphate(2-) -> ADP(3-) + beta-D-fructofuranose 1,6-bisphosphate(4-) + hydron | cytosol | 2.7.1.11 | JJOIKOHH_04452 or JJOIKOHH_01546 | -
fructose-bisphosphatase | beta-D-fructofuranose 1,6-bisphosphate(4-) + H2O -> beta-D-fructofuranose 6-phosphate(2-) + phosphate | cytosol | 3.1.3.11 | JJOIKOHH_04808 or JJOIKOHH_04461 or JJOIKOHH_03964 | -
glucose-6-phosphate isomerase | D-glucopyranose 6-phosphate(2-) <-> beta-D-fructofuranose 6-phosphate(2-) | cytosol | 5.3.1.9 | JJOIKOHH_04580 | -
fructose 6-phosphate aldolase | beta-D-fructofuranose 6-phosphate(2-) <-> dihydroxyacetone + glyceraldehyde 3-phosphate(2-) | cytosol | 4.1.2 | JJOIKOHH_00858 or JJOIKOHH_04490 | -
fructose-bisphosphate aldolase | beta-D-fructofuranose 1,6-bisphosphate(4-) <-> glycerone phosphate(2-) + glyceraldehyde 3-phosphate(2-) | cytosol | 4.1.2.13 | JJOIKOHH_03355 or JJOIKOHH_02344 | -
triose-phosphate isomerase | glycerone phosphate(2-) <-> glyceraldehyde 3-phosphate(2-) | cytosol | 5.3.1.1 | JJOIKOHH_04455 | -
pyruvate dehydrogenase | coenzyme A(4-) + NAD(1-) + pyruvate -> acetyl-CoA(4-) + CO2 + NADH(2-) | cytosol | 1.2.1, 1.2.1.51, 1.2.4.1 | JJOIKOHH_00126 and JJOIKOHH_00127 and JJOIKOHH_00125 | -
glucose-6-phosphate phosphatase | D-glucopyranose 6-phosphate(2-) + H2O -> D-glucopyranose + phosphate | cytosol | 3.1.3.58, 3.1.3.9 | JJOIKOHH_00855 or JJOIKOHH_04354 or JJOIKOHH_02568 | -
Glucose-1-phosphatase | D-glucopyranose 1-phosphate(2-) + H2O -> D-glucopyranose + phosphate | periplasm | 3.1.3.10 | JJOIKOHH_01079 or JJOIKOHH_00377 | -
phosphoglycerate mutase | 2-phosphonato-D-glycerate(3-) <-> 3-phosphonato-D-glycerate(3-) | cytosol | 5.4.2.1, 5.4.2.11, 5.4.2.12 | JJOIKOHH_00736 or JJOIKOHH_04114 | -

Genes: JJOIKOHH_04808, JJOIKOHH_04461, JJOIKOHH_03964, JJOIKOHH_03988, JJOIKOHH_01392, JJOIKOHH_01594, JJOIKOHH_02568, JJOIKOHH_04415, JJOIKOHH_03203, JJOIKOHH_03355, JJOIKOHH_02344, JJOIKOHH_01570, JJOIKOHH_04580, JJOIKOHH_03356, JJOIKOHH_00858, JJOIKOHH_04490, JJOIKOHH_01490, JJOIKOHH_01866, JJOIKOHH_02717, JJOIKOHH_00126, JJOIKOHH_00127, JJOIKOHH_00125, JJOIKOHH_00855, JJOIKOHH_04354, JJOIKOHH_01079, JJOIKOHH_00377, JJOIKOHH_04452, JJOIKOHH_01546, JJOIKOHH_00736, JJOIKOHH_04114, JJOIKOHH_04455

Subsystem: Glycolysis / Gluconeogenesis